AGORA2 Salmonella enterica subsp enterica serovar Enteritidis str 8b 1: Nitrogen metabolism
Organism: Salmonella enterica subsp enterica serovar Enteritidis str 8b 1
4 reactions and 4 genes.

1. NADH:hydroxylamine oxidoreductase
   Water + Nicotinamide adenine dinucleotide + Ammonium <=> 2 proton + Hydroxylamine + Nicotinamide adenine dinucleotide - reduced  (cytosol)
   Genes: WP_000458786.1 or SEEE8B1_RS42380

2. nitric oxide dioxygenase, EC 1.14.12.17
   Nicotinamide adenine dinucleotide - reduced + 2 Nitric oxide + 2 O2 => proton + Nicotinamide adenine dinucleotide + 2 Nitrate  (cytosol)
   Genes: 930769.3.681_88.peg
   MetaNetX MNXR3849

3. nitric oxide dioxygenase, EC 1.14.12.17
   Nicotinamide adenine dinucleotide phosphate - reduced + 2 Nitric oxide + 2 O2 => proton + Nicotinamide adenine dinucleotide phosphate + 2 Nitrate  (cytosol)
   Genes: 930769.3.681_88.peg
   MetaNetX MNXR3850

4. Ureidoglycolate hydrolase, EC 3.5.3.19
   Water + 2 proton + (-)-Ureidoglycolate => Carbon dioxide + glyoxylate + 2 Ammonium  (cytosol)
   Genes: SEEE8B1_RS31190
   MetaNetX MNXR84388

Genes: WP_000458786.1, SEEE8B1_RS42380, 930769.3.681_88.peg, SEEE8B1_RS31190